One subsystem of BA (cumbof/muODE), a genome-scale metabolic model of an organism or community that the file does not name: 3 reactions and 2 genes.

- 2 H+ + NADH + beta-Alanine <=> H2O + NAD + 3-Aminopropanal in the cytosol. 3-aminopropanal:NAD+ oxidoreductase (EC 1.2.1.3), encoded by AP009256_1_330. KEGG R00904; MetaNetX MNXR95748.
- H2O + NAD + 4-Aminobutanal => 2 H+ + NADH + GABA in the cytosol. 4-aminobutanal:NAD+ 1-oxidoreductase (EC 1.2.1.3), encoded by AP009256_1_330. KEGG R02549; MetaNetX MNXR95191.
- 4-Aminobutanal <=> H2O + 1-Pyrroline in the cytosol. rxn05118 (EC 2.6.1.82), encoded by AP009256_1_959. KEGG R07408; MetaNetX MNXR103470.

Genes: AP009256_1_330, AP009256_1_959

Subsystem: putrescine degradation IV